Pathway: Metabolic pathways - Pseudoliparis swirei (Mariana hadal snailfish) (part 5 of 14)
KEGG pathway pswi01100
Organism: Pseudoliparis swirei (Mariana hadal snailfish) (Eukaryotes > Animals > Fishes > other Teleostei)
Derived from the reference map by orthology, which does not show that the pathway is active here.

Fatty acid biosynthesis, initiation (module M00082, complete in this genome)
Step 1: Acetyl-CoA <=> Malonyl-CoA. ATP + Acetyl-CoA + HCO3- <=> ADP + Orthophosphate + Malonyl-CoA (R00742, EC 6.4.1.2). Catalysed by acetyl-CoA carboxylase / biotin carboxylase 2: acacb (130197443); acetyl-CoA carboxylase / biotin carboxylase 1: acaca (130209883).
Step 2: Malonyl-CoA <=> Malonyl-[acyl-carrier protein]. Malonyl-CoA + Acyl-carrier protein <=> CoA + Malonyl-[acyl-carrier protein] (R01626, EC 2.3.1.39, 2.3.1.85). Catalysed by [acyl-carrier-protein] S-malonyltransferase: mcat (130191550); fatty acid synthase, animal type: fasn.
Step 3: From the substrate of step 1: Acetyl-CoA <=> Acetyl-[acyl-carrier protein]. Acetyl-CoA + Acyl-carrier protein <=> CoA + Acetyl-[acyl-carrier protein] (R01624, EC 2.3.1.85). Catalysed by fatty acid synthase, animal type: fasn.
Step 4: Acetyl-[acyl-carrier protein] + Malonyl-[acyl-carrier protein] <=> Acetoacetyl-[acp]. Reaction R04355 (fasn, oxsm), as in step 1 of module M00083.

Triacylglycerol biosynthesis (module M00089, complete in this genome)
Step 1: sn-Glycerol 3-phosphate <=> 1-Acyl-sn-glycerol 3-phosphate. sn-Glycerol 3-phosphate + Acyl-CoA <=> 1-Acyl-sn-glycerol 3-phosphate + CoA (R00851, EC 2.3.1.15). Catalysed by glycerol-3-phosphate O-acyltransferase 1/2: gpat2 (130197183), gpam (130203465); glycerol-3-phosphate O-acyltransferase 3/4: 130196287, agpat9l (130196378), gpat4 (130205691).
Step 2: 1-Acyl-sn-glycerol 3-phosphate <=> Phosphatidate. Phosphatidate + CoA <=> 1-Acyl-sn-glycerol 3-phosphate + Acyl-CoA (R02241, EC 2.3.1.51). Catalysed by lysophosphatidate acyltransferase: agpat2 (130205270); lysocardiolipin and lysophospholipid acyltransferase: lclat1 (130201789); lysophospholipid acyltransferase 1/2: mboat2a (130201931), mboat1 (130213512); lysophosphatidic acid acyltransferase / lysophosphatidylinositol acyltransferase: agpat3 (130204106); lysophosphatidiate acyltransferase: agpat5 (130207378).
Step 3: Phosphatidate <=> 1,2-Diacyl-sn-glycerol. Phosphatidate + H2O <=> 1,2-Diacyl-sn-glycerol + Orthophosphate (R02239, EC 3.1.3.4). Catalysed by phospholipid phosphatase: ppap2d (130188902), 130189482, plpp3 (130194486), 130196591, 130198038, plpp2a (130201194), plpp1a (130205369); phosphatidate phosphatase LPIN: lpin1a (130192842), lpin2 (130198632), lpin1b (130202432), 130206182, 130208337.
Step 4: 1,2-Diacyl-sn-glycerol <=> Triacylglycerol. Triacylglycerol + CoA <=> 1,2-Diacyl-sn-glycerol + Acyl-CoA (R02251, EC 2.3.1.20). Catalysed by diacylglycerol O-acyltransferase 1: 130193863, dgat1b (130213506); diacylglycerol O-acyltransferase 2: mogat3b (130191359), dgat2 (130212050).

UDP-GlcNAc biosynthesis, eukaryotes, Fru-6P => UDP-GlcNAc (module M00892, complete in this genome)
Step 1: D-Fructose 6-phosphate <=> D-Glucosamine 6-phosphate. L-Glutamine + D-Fructose 6-phosphate <=> L-Glutamate + D-Glucosamine 6-phosphate (R00768, EC 2.6.1.16). Catalysed by glutamine---fructose-6-phosphate transaminase (isomerizing): gfpt1 (130196427), gfpt2 (130209736).
Step 2: D-Glucosamine 6-phosphate <=> N-Acetyl-D-glucosamine 6-phosphate. Acetyl-CoA + D-Glucosamine 6-phosphate <=> CoA + N-Acetyl-D-glucosamine 6-phosphate (R02058, EC 2.3.1.4). Catalysed by glucosamine-phosphate N-acetyltransferase: gnpnat1 (130192929).
Step 3: N-Acetyl-D-glucosamine 6-phosphate <=> N-Acetyl-alpha-D-glucosamine 1-phosphate (R08193, EC 5.4.2.3). Catalysed by phosphoacetylglucosamine mutase: pgm3 (130202416).
Step 4: N-Acetyl-alpha-D-glucosamine 1-phosphate <=> UDP-N-acetyl-alpha-D-glucosamine. UTP + N-Acetyl-alpha-D-glucosamine 1-phosphate <=> Diphosphate + UDP-N-acetyl-alpha-D-glucosamine (R00416, EC 2.7.7.23). Catalysed by UDP-N-acetylglucosamine/UDP-N-acetylgalactosamine diphosphorylase: uap1 (130194464), uap1l1 (130205771).

Proline metabolism (module M00972, complete in this genome)
Step 1: L-Ornithine <=> L-Glutamate 5-semialdehyde. L-Ornithine + 2-Oxoglutarate <=> L-Glutamate 5-semialdehyde + L-Glutamate (R00667, EC 2.6.1.13). Catalysed by ornithine--oxo-acid transaminase: oat (130203311).
Step 2: L-Glutamate 5-semialdehyde <=> (S)-1-Pyrroline-5-carboxylate. L-Glutamate 5-semialdehyde <=> (S)-1-Pyrroline-5-carboxylate + H2O (R03314). Non-enzymatic.
Step 3: (S)-1-Pyrroline-5-carboxylate <=> L-Proline. L-Proline + NAD+ <=> (S)-1-Pyrroline-5-carboxylate + NADH + H+ (R01248, EC 1.5.1.2). Catalysed by pyrroline-5-carboxylate reductase: pycr1a (130189145), pycr1b (130189956), pycr3 (130193797). Alternatively: L-Proline + NADP+ <=> (S)-1-Pyrroline-5-carboxylate + NADPH + H+ (R01251, EC 1.5.1.2). Catalysed by pyrroline-5-carboxylate reductase: pycr1a, pycr1b, pycr3.
Step 4: L-Proline <=> (S)-1-Pyrroline-5-carboxylate. L-Proline + Quinone <=> (S)-1-Pyrroline-5-carboxylate + Hydroquinone (R01253, EC 1.5.5.2). Catalysed by proline dehydrogenase: prodhb (130196048), prodha (130205616).

GPI-anchor remodeling (module M00983, complete in this genome)
Step 1: C22970 <=> C22971. C22970 + H2O <=> C22971 + Hexadecanoic acid (R13398, EC 3.-.-.-). Catalysed by GPI inositol-deacylase: pgap1 (130199790).
Step 2: C22971 <=> C22963. C22971 + H2O <=> C22963 + Ethanolamine phosphate (R13399, EC 3.1.-.-). Catalysed by ethanolamine phosphate phosphodiesterase: mppe1 (130197577).
Step 3: C22963 <=> C22964. C22963 + H2O <=> C22964 + Unsaturated fatty acid (R13394, EC 3.1.1.-). Catalysed by post-GPI attachment to proteins factor 3: pgap3 (130203405).
Step 4: C22964 <=> C22965. C22964 + Stearoyl-CoA <=> C22965 + CoA (R13396, EC 2.3.1.-). Catalysed by post-GPI attachment to proteins factor 2: pgap2 (130187934), 130210852.

Serine biosynthesis, glycerate-3P => serine (module M00020, complete in this genome)
Step 1: 3-Phospho-D-glycerate <=> 3-Phosphonooxypyruvate. 3-Phospho-D-glycerate + NAD+ <=> 3-Phosphonooxypyruvate + NADH + H+ (R01513, EC 1.1.1.95). Catalysed by D-3-phosphoglycerate dehydrogenase / 2-oxoglutarate reductase: phgdh (130206900).
Step 2: 3-Phosphonooxypyruvate <=> O-Phospho-L-serine. O-Phospho-L-serine + 2-Oxoglutarate <=> 3-Phosphonooxypyruvate + L-Glutamate (R04173, EC 2.6.1.52). Catalysed by phosphoserine aminotransferase: psat1 (130197349).
Step 3: O-Phospho-L-serine <=> L-Serine. O-Phospho-L-serine + H2O <=> L-Serine + Orthophosphate (R00582, EC 3.1.3.3). Catalysed by phosphoserine phosphatase: psph (130211008).

GABA (gamma-Aminobutyrate) shunt (module M00027, complete in this genome)
Step 1: L-Glutamate <=> 4-Aminobutanoate. L-Glutamate <=> 4-Aminobutanoate + CO2 (R00261, EC 4.1.1.15). Catalysed by glutamate decarboxylase: gad3 (130197699), 130198560, 130203172, gad2 (130206624).
Step 2: 4-Aminobutanoate <=> Succinate semialdehyde. 4-Aminobutanoate + 2-Oxoglutarate <=> Succinate semialdehyde + L-Glutamate (R01648, EC 2.6.1.19). Catalysed by 4-aminobutyrate aminotransferase / (S)-3-amino-2-methylpropionate transaminase: abat (130188325).
Step 3: Succinate semialdehyde <=> Succinate. Succinate semialdehyde + NAD+ + H2O <=> Succinate + NADH + H+ (R00713, EC 1.2.1.24). Catalysed by succinate-semialdehyde dehydrogenase: aldh5a1 (130213085).

C10-C20 isoprenoid biosynthesis, non-plant eukaryotes (module M00367, complete in this genome)
Step 1: Dimethylallyl diphosphate + Isopentenyl diphosphate <=> Geranyl diphosphate. Dimethylallyl diphosphate + Isopentenyl diphosphate <=> Diphosphate + Geranyl diphosphate (R01658, EC 2.5.1.1). Catalysed by farnesyl diphosphate synthase: fdps (130212934); geranylgeranyl diphosphate synthase, type III: ggps1 (130207043).
Step 2: Geranyl diphosphate + Isopentenyl diphosphate <=> trans,trans-Farnesyl diphosphate. Geranyl diphosphate + Isopentenyl diphosphate <=> Diphosphate + trans,trans-Farnesyl diphosphate (R02003, EC 2.5.1.10). Catalysed by farnesyl diphosphate synthase: fdps; geranylgeranyl diphosphate synthase, type III: ggps1.
Step 3: trans,trans-Farnesyl diphosphate + Isopentenyl diphosphate <=> Geranylgeranyl diphosphate. trans,trans-Farnesyl diphosphate + Isopentenyl diphosphate <=> Diphosphate + Geranylgeranyl diphosphate (R02061, EC 2.5.1.29). Catalysed by geranylgeranyl diphosphate synthase, type III: ggps1.

Inositol phosphate metabolism, Ins(1,3,4)P3 => phytate (module M00132, complete in this genome)
Step 1: 1D-myo-Inositol 1,3,4-trisphosphate <=> 1D-myo-Inositol 1,3,4,6-tetrakisphosphate. ATP + 1D-myo-Inositol 1,3,4-trisphosphate <=> ADP + 1D-myo-Inositol 1,3,4,6-tetrakisphosphate (R03429, EC 2.7.1.159). Catalysed by inositol-1,3,4-trisphosphate 5/6-kinase / inositol-tetrakisphosphate 1-kinase: itpk1b (130202045), 130210982.
Step 2: 1D-myo-Inositol 1,3,4,6-tetrakisphosphate <=> 1D-myo-Inositol 1,3,4,5,6-pentakisphosphate. ATP + 1D-myo-Inositol 1,3,4,6-tetrakisphosphate <=> ADP + 1D-myo-Inositol 1,3,4,5,6-pentakisphosphate (R03478, EC 2.7.1.140). Catalysed by inositol-polyphosphate multikinase: ipmkb (130203280).
Step 3: 1D-myo-Inositol 1,3,4,5,6-pentakisphosphate <=> Phytic acid. Phytic acid + ADP <=> 1D-myo-Inositol 1,3,4,5,6-pentakisphosphate + ATP (R05202, EC 2.7.1.158). Catalysed by inositol-pentakisphosphate 2-kinase: ippk (130207788).

Glycosaminoglycan biosynthesis, chondroitin sulfate backbone (module M00058, complete in this genome)
Step 1: (Gal)2 (GlcA)1 (Xyl)1 (Ser)1 <=> (Gal)2 (GalNAc)1 (GlcA)1 (Xyl)1 (Ser)1. UDP-N-acetyl-D-galactosamine + G00157 <=> UDP + G00158 (R05929, EC 2.4.1.174). Catalysed by chondroitin sulfate N-acetylgalactosaminyltransferase 1/2: 130196915, csgalnact1a (130205367), csgalnact2 (130206838).
Step 2: (Gal)2 (GalNAc)1 (GlcA)1 (Xyl)1 (Ser)1 <=> (Gal)2 (GalNAc)1 (GlcA)2 (Xyl)1 (Ser)1. UDP-D-glucuronate + G00158 <=> UDP + G00159 (R05931, EC 2.4.1.226). Catalysed by chondroitin polymerizing factor: chpfa (130205076); chondroitin polymerizing factor 2: chpf2 (130206705); chondroitin sulfate synthase: chsy1 (130192221), chsy3 (130205399).
Step 3: (Gal)2 (GalNAc)1 (GlcA)2 (Xyl)1 (Ser)1 <=> (Gal)2 (GalNAc)2 (GlcA)2 (Xyl)1 (Ser)1. UDP-N-acetyl-D-galactosamine + G00159 <=> UDP + G00160 (R05932, EC 2.4.1.175). Catalysed by chondroitin polymerizing factor: chpfa; chondroitin sulfate synthase: chsy1, chsy3.

Glycosaminoglycan biosynthesis, heparan sulfate backbone (module M00059, complete in this genome)
Step 1: (Gal)2 (GlcA)1 (Xyl)1 (Ser)1 <=> (Gal)2 (GlcA)1 (GlcNAc)1 (Xyl)1 (Ser)1. UDP-N-acetyl-D-glucosamine + G00157 <=> UDP + G00162 (R05930, EC 2.4.1.223). Catalysed by alpha-1,4-N-acetylglucosaminyltransferase EXTL2: extl2 (130197988); alpha-1,4-N-acetylglucosaminyltransferase EXTL3: extl3 (130202270).
Step 2: (Gal)2 (GlcA)1 (GlcNAc)1 (Xyl)1 (Ser)1 <=> (Gal)2 (GlcA)2 (GlcNAc)1 (Xyl)1 (Ser)1. UDP-D-glucuronate + G00162 <=> UDP + G00163 (R05935, EC 2.4.1.225). Catalysed by glucuronyl/N-acetylglucosaminyl transferase EXT1: ext1b (130194589), 130197680, 130202948, 130212600; glucuronyl/N-acetylglucosaminyl transferase EXT2: ext2 (130192468).
Step 3: (Gal)2 (GlcA)2 (GlcNAc)1 (Xyl)1 (Ser)1 <=> (Gal)2 (GlcA)2 (GlcNAc)2 (Xyl)1 (Ser)1. UDP-N-acetyl-D-glucosamine + G00163 <=> UDP + G00164 (R05936, EC 2.4.1.224). Catalysed by alpha-1,4-N-acetylglucosaminyltransferase EXTL3: extl3.

Creatine pathway (module M00047, complete in this genome)
Step 1: L-Arginine <=> Guanidinoacetate. L-Arginine + Glycine <=> L-Ornithine + Guanidinoacetate (R00565, EC 2.1.4.1). Catalysed by glycine amidinotransferase: gatm (130192703).
Step 2: Guanidinoacetate <=> Creatine. S-Adenosyl-L-methionine + Guanidinoacetate <=> S-Adenosyl-L-homocysteine + Creatine (R01883, EC 2.1.1.2). Catalysed by guanidinoacetate N-methyltransferase: 130191631, gamt (130194123).
Step 3: Creatine <=> Phosphocreatine. ATP + Creatine <=> ADP + Phosphocreatine (R01881, EC 2.7.3.2). Catalysed by creatine kinase: 130195963, 130197365, ckba (130201917); creatine kinase M-type: ckmb (130211070), ckma (130212689).
Step 4: Phosphocreatine <=> Creatinine. Phosphocreatine <=> Creatinine + Orthophosphate (R07420). Non-enzymatic.

Proline biosynthesis, glutamate => proline (module M00015, complete in this genome)
Step 1: L-Glutamate <=> L-Glutamyl 5-phosphate. ATP + L-Glutamate <=> ADP + L-Glutamyl 5-phosphate (R00239, EC 2.7.2.11). Catalysed by delta-1-pyrroline-5-carboxylate synthetase: 130198351, aldh18a1 (130203467).
Step 2: L-Glutamyl 5-phosphate <=> L-Glutamate 5-semialdehyde. L-Glutamate 5-semialdehyde + Orthophosphate + NADP+ <=> L-Glutamyl 5-phosphate + NADPH + H+ (R03313, EC 1.2.1.41). Catalysed by delta-1-pyrroline-5-carboxylate synthetase: 130198351, aldh18a1.
Step 3: L-Glutamate 5-semialdehyde <=> (S)-1-Pyrroline-5-carboxylate. L-Glutamate 5-semialdehyde <=> (S)-1-Pyrroline-5-carboxylate + H2O (R03314). Non-enzymatic.
Step 4: (S)-1-Pyrroline-5-carboxylate <=> L-Proline. Reaction R01251 (pycr1a, pycr1b, pycr3), as in step 3 of module M00972.

Acylglycerol degradation (module M00098, complete in this genome)
Step 1: Triacylglycerol <=> 1,2-Diacyl-sn-glycerol. Triacylglycerol + H2O <=> 1,2-Diacyl-sn-glycerol + Fatty acid (R02250, EC 3.1.1.3). Catalysed by bile salt-stimulated lipase: 130196795, 130205278, 130205279, 130205395; patatin-like phospholipase domain-containing protein 3: pnpla3 (130200688); pancreatic lipase-related protein 1: 130207143; patatin-like phospholipase domain-containing protein 2: 130194671, 130194673, pnpla2 (130195238); hepatic triacylglycerol lipase: lipca (130192163); endothelial lipase: lipg (130197277).
Step 2: 1,2-Diacyl-sn-glycerol <=> 1-Acylglycerol. 1,2-Diacyl-sn-glycerol + H2O <=> 1-Acylglycerol + Fatty acid (R02687, EC 3.1.1.3). Catalysed by bile salt-stimulated lipase: 130196795, 130205278, 130205279, 130205395; patatin-like phospholipase domain-containing protein 3: pnpla3; pancreatic lipase-related protein 1: 130207143; patatin-like phospholipase domain-containing protein 2: 130194671, 130194673, pnpla2; hepatic triacylglycerol lipase: lipca; endothelial lipase: lipg.
Step 3: 1-Acylglycerol <=> Glycerol. 1-Acylglycerol + H2O <=> Glycerol + Fatty acid (R01351, EC 3.1.1.23). Catalysed by acylglycerol lipase: mgll (130199400); abhydrolase domain-containing protein 16A: abhd16a (130213452).

Propanoyl-CoA metabolism, propanoyl-CoA => succinyl-CoA (module M00741, complete in this genome)
Step 1: Propanoyl-CoA <=> (S)-Methylmalonyl-CoA. ATP + Propanoyl-CoA + HCO3- <=> ADP + Orthophosphate + (S)-Methylmalonyl-CoA (R01859, EC 6.4.1.3). Catalysed by propionyl-CoA carboxylase alpha subunit: pcca (130206767); propionyl-CoA carboxylase beta subunit: pccb (130201049).
Step 2: (S)-Methylmalonyl-CoA <=> (R)-Methylmalonyl-CoA. (R)-Methylmalonyl-CoA <=> (S)-Methylmalonyl-CoA (R02765, EC 5.1.99.1). Catalysed by methylmalonyl-CoA/ethylmalonyl-CoA epimerase: mcee (130192836).
Step 3: (R)-Methylmalonyl-CoA <=> Succinyl-CoA (R00833, EC 5.4.99.2). Catalysed by methylmalonyl-CoA mutase: mmut (130202508).

UDP-Glc biosynthesis, Glc => UDP-Glc (module M00549, complete in this genome)
Step 1: alpha-D-Glucose <=> alpha-D-Glucose 6-phosphate. Reaction R01786 (130190756, 130191876, 130193203, 130193204, hk2, gck), as in step 1 of module M00001.
Step 2: alpha-D-Glucose 6-phosphate <=> D-Glucose 1-phosphate. D-Glucose 1-phosphate <=> alpha-D-Glucose 6-phosphate (R00959, EC 5.4.2.2). Catalysed by phosphoglucomutase: pgm1 (130194264), 130197793; phosphoglucomutase / phosphopentomutase: pgm2 (130190783).
Step 3: D-Glucose 1-phosphate <=> UDP-glucose. UTP + D-Glucose 1-phosphate <=> Diphosphate + UDP-glucose (R00289, EC 2.7.7.9). Catalysed by UTP--glucose-1-phosphate uridylyltransferase: 130189544.

Betaine biosynthesis, choline => betaine (module M00555, complete in this genome)
Step 1: Choline <=> Betaine aldehyde. Choline + Acceptor <=> Betaine aldehyde + Reduced acceptor (R01025, EC 1.1.99.1). Catalysed by choline dehydrogenase: chdh (130200180).
Step 2: Betaine aldehyde <=> Betaine. Betaine aldehyde + NAD+ + H2O <=> Betaine + NADH + 2 H+ (R02565, EC 1.2.1.8). Catalysed by aldehyde dehydrogenase family 7 member A1: aldh7a1. Alternatively: Betaine aldehyde + NADP+ + H2O <=> Betaine + NADPH + 2 H+ (R02566, EC 1.2.1.8). Catalysed by aldehyde dehydrogenase family 7 member A1: aldh7a1.

Glycosphingolipid biosynthesis, ganglio series, LacCer => GT3 (module M00069, complete in this genome)
Step 1: Lactosylceramide <=> GM3. CMP-N-acetylneuraminate + Lactosylceramide <=> CMP + GM3 (R05937, EC 2.4.3.9). Catalysed by lactosylceramide alpha-2,3-sialyltransferase (sialyltransferase 9): st3gal5 (130209968).
Step 2: GM3 <=> GD3. CMP-N-acetylneuraminate + GM3 <=> CMP + GD3 (R05940, EC 2.4.3.8). Catalysed by alpha-N-acetylneuraminate alpha-2,8-sialyltransferase (sialyltransferase 8A): st8sia1 (130200293).
Step 3: GD3 <=> GT3. CMP-N-acetylneuraminate + GD3 <=> CMP + GT3 (R05947, EC 2.4.3.8). Catalysed by alpha-N-acetyl-neuraminate alpha-2,8-sialyltransferase (sialyltransferase 8E): st8sia5 (130205801); alpha-N-acetylneuraminate alpha-2,8-sialyltransferase (sialyltransferase 8A): st8sia1.

Phosphatidylcholine (PC) biosynthesis, choline => PC (module M00090, complete in this genome)
Step 1: Choline <=> Choline phosphate. ATP + Choline <=> ADP + Choline phosphate (R01021, EC 2.7.1.32). Catalysed by choline/ethanolamine kinase: chka (130194779), chkb (130195966).
Step 2: Choline phosphate <=> CDP-choline. CTP + Choline phosphate <=> Diphosphate + CDP-choline (R01890, EC 2.7.7.15). Catalysed by choline-phosphate cytidylyltransferase: 130190918, 130197687, pcyt1ba (130205941).
Step 3: CDP-choline <=> Phosphatidylcholine. CDP-choline + 1,2-Diacyl-sn-glycerol <=> CMP + Phosphatidylcholine (R01321, EC 2.7.8.2). Catalysed by diacylglycerol cholinephosphotransferase: chpt1 (130200308); choline/ethanolamine phosphotransferase: cept1b (130208298).

Phosphatidylcholine (PC) biosynthesis, PE => PC (module M00091, complete in this genome)
Step 1: Phosphatidylethanolamine <=> Phosphatidyl-N-methylethanolamine. S-Adenosyl-L-methionine + Phosphatidylethanolamine <=> S-Adenosyl-L-homocysteine + Phosphatidyl-N-methylethanolamine (R02056, EC 2.1.1.17). Catalysed by phosphatidylethanolamine/phosphatidyl-N-methylethanolamine N-methyltransferase: pemt (130203826).
Step 2: Phosphatidyl-N-methylethanolamine <=> Phosphatidyl-N-dimethylethanolamine. S-Adenosyl-L-methionine + Phosphatidyl-N-methylethanolamine <=> S-Adenosyl-L-homocysteine + Phosphatidyl-N-dimethylethanolamine (R03424, EC 2.1.1.71). Catalysed by phosphatidylethanolamine/phosphatidyl-N-methylethanolamine N-methyltransferase: pemt.
Step 3: Phosphatidyl-N-dimethylethanolamine <=> Phosphatidylcholine. S-Adenosyl-L-methionine + Phosphatidyl-N-dimethylethanolamine <=> S-Adenosyl-L-homocysteine + Phosphatidylcholine (R01320, EC 2.1.1.71). Catalysed by phosphatidylethanolamine/phosphatidyl-N-methylethanolamine N-methyltransferase: pemt.

Phosphatidylethanolamine (PE) biosynthesis, ethanolamine => PE (module M00092, complete in this genome)
Step 1: Ethanolamine <=> Ethanolamine phosphate. ATP + Ethanolamine <=> ADP + Ethanolamine phosphate (R01468, EC 2.7.1.82). Catalysed by ethanolamine kinase: 130195138, etnk1 (130200362), etnk2 (130208528); choline/ethanolamine kinase: chka, chkb.
Step 2: Ethanolamine phosphate <=> CDP-ethanolamine. CTP + Ethanolamine phosphate <=> Diphosphate + CDP-ethanolamine (R02038, EC 2.7.7.14). Catalysed by ethanolamine-phosphate cytidylyltransferase: 130189236, pcyt2 (130189510).
Step 3: CDP-ethanolamine <=> Phosphatidylethanolamine. CDP-ethanolamine + 1,2-Diacyl-sn-glycerol <=> CMP + Phosphatidylethanolamine (R02057, EC 2.7.8.1). Catalysed by choline/ethanolamine phosphotransferase: cept1b.

Glycogen biosynthesis, glucose-1P => glycogen/starch (module M00854, complete in this genome)
Step 1: D-Glucose 1-phosphate <=> UDP-glucose. Reaction R00289 (130189544), as in step 3 of module M00549.
Step 2: UDP-glucose <=> Amylose. UDP-glucose + Amylose <=> UDP + Amylose (R00292, EC 2.4.1.11). Catalysed by glycogen synthase: gys1 (130188414); glycogenin: gyg1a (130201059), 130206639.
Step 3: From the substrate of step 1: D-Glucose 1-phosphate <=> ADP-glucose. Reaction R00948. No gene is listed for this step.
Step 4: ADP-glucose <=> Amylose. Reaction R02421. No gene is listed for this step.
Step 5: Amylose <=> Starch (R02110, EC 2.4.1.18). Catalysed by 1,4-alpha-glucan branching enzyme: gbe1b (130210914).

Betaine metabolism, animals, betaine => glycine (module M00974, complete in this genome)
Step 1: Betaine <=> N,N-Dimethylglycine. Betaine + L-Homocysteine <=> N,N-Dimethylglycine + L-Methionine (R02821, EC 2.1.1.5). Catalysed by betaine-homocysteine S-methyltransferase: 130196706, 130197168, 130197169, bhmt (130205406).
Step 2: N,N-Dimethylglycine <=> Sarcosine. N,N-Dimethylglycine + Tetrahydrofolate + Electron-transferring flavoprotein <=> Sarcosine + 5,10-Methylenetetrahydrofolate + Reduced electron-transferring flavoprotein (R01565, EC 1.5.8.4). Catalysed by dimethylglycine dehydrogenase: dmgdh (130205405).
Step 3: Sarcosine <=> Glycine. Sarcosine + Tetrahydrofolate + Electron-transferring flavoprotein <=> Glycine + 5,10-Methylenetetrahydrofolate + Reduced electron-transferring flavoprotein (R00611, EC 1.5.8.3). Catalysed by sarcosine dehydrogenase: sardh (130205130).

GDP-Man biosynthesis, Man => GDP-Man (module M01015, complete in this genome)
Step 1: D-Mannose <=> D-Mannose 6-phosphate. ATP + D-Mannose <=> ADP + D-Mannose 6-phosphate (R01326, EC 2.7.1.1). Catalysed by hexokinase: 130190756, 130191876, 130193203, 130193204, hk2.
Step 2: D-Mannose 6-phosphate <=> D-Mannose 1-phosphate (R01818, EC 5.4.2.8). Catalysed by phosphomannomutase: pmm1 (130188329), pmm2 (130190778).
Step 3: D-Mannose 1-phosphate <=> GDP-mannose. GTP + D-Mannose 1-phosphate <=> Diphosphate + GDP-mannose (R00885, EC 2.7.7.13). Catalysed by mannose-1-phosphate guanylyltransferase: gmppaa (130205124), gmppb (130208727).

GABA biosynthesis, eukaryotes, putrescine => GABA (module M00135, complete in this genome)
Step 1: Putrescine <=> N-Acetylputrescine. Reaction R01156. No gene is listed for this step.
Step 2: N-Acetylputrescine <=> N4-Acetylaminobutanal. N-Acetylputrescine + H2O + Oxygen <=> N4-Acetylaminobutanal + Ammonia + Hydrogen peroxide (R04025, EC 1.4.3.4). Catalysed by monoamine oxidase: maoa (130204246), si:ch211-127i16.2 (130204847).
Step 3: N4-Acetylaminobutanal <=> 4-Acetamidobutanoate. N4-Acetylaminobutanal + NAD+ + H2O <=> 4-Acetamidobutanoate + NADH + H+ (R05050, EC 1.2.1.3). Catalysed by aldehyde dehydrogenase (NAD+): aldh16a1 (130189369), 130191835, 130210383, 130210384; aldehyde dehydrogenase family 9 member A1: aldh9a1a.1 (130194001), aldh9a1b (130198570); aldehyde dehydrogenase family 7 member A1: aldh7a1.
Step 4: 4-Acetamidobutanoate <=> 4-Aminobutanoate. Reaction R01987. No gene is listed for this step.

Lactosylceramide biosynthesis (module M00066, complete in this genome)
Step 1: N-Acylsphingosine <=> Glucosylceramide. UDP-glucose + N-Acylsphingosine <=> UDP + Glucosylceramide (R01497, EC 2.4.1.80). Catalysed by ceramide glucosyltransferase: ugcg (130205490).
Step 2: Glucosylceramide <=> Lactosylceramide. Glucosylceramide + UDP-alpha-D-galactose <=> Lactosylceramide + UDP (R03354, EC 2.4.1.274). Catalysed by beta-1,4-galactosyltransferase 6: b4galt6 (130194337); beta-1,4-galactosyltransferase 5: b4galt5 (130199242).

Glutathione biosynthesis, glutamate => glutathione (module M00118, complete in this genome)
Step 1: L-Glutamate <=> gamma-L-Glutamyl-L-cysteine. ATP + L-Glutamate + L-Cysteine <=> ADP + Orthophosphate + gamma-L-Glutamyl-L-cysteine (R00894, EC 6.3.2.2). Catalysed by glutamate---cysteine ligase catalytic subunit: gclc (130207366); glutamate---cysteine ligase regulatory subunit: gclm (130193574).
Step 2: gamma-L-Glutamyl-L-cysteine <=> Glutathione. ATP + gamma-L-Glutamyl-L-cysteine + Glycine <=> ADP + Orthophosphate + Glutathione (R00497, EC 6.3.2.3). Catalysed by glutathione synthase: gss (130198935).

Cholecalciferol biosynthesis (module M00103, complete in this genome)
Step 1: 7-Dehydrocholesterol <=> Vitamin D3. 7-Dehydrocholesterol + hn <=> Vitamin D3 (R03311). Non-enzymatic.
Step 2: Vitamin D3 <=> Calcidiol. Calcidiol + [Oxidized NADPH---hemoprotein reductase] + H2O <=> Vitamin D3 + [Reduced NADPH---hemoprotein reductase] + Oxygen (R03611, EC 1.14.14.24). Catalysed by vitamin D 25-hydroxylase: cyp2r1 (130192723).
Step 3: Calcidiol <=> Calcitriol. Calcidiol + 2 Reduced adrenal ferredoxin + 2 H+ + Oxygen <=> Calcitriol + Oxidized adrenal ferredoxin + H2O (R03610, EC 1.14.15.18). Catalysed by calcidiol 1-monooxygenase (25-hydroxyvitamin D3 1alpha-hydroxylase): cyp27b1 (130208381).

Sphingosine degradation (module M00100, complete in this genome)
Step 1: Sphingosine <=> Sphingosine 1-phosphate. Sphingosine + ATP <=> Sphingosine 1-phosphate + ADP (R01926, EC 2.7.1.91). Catalysed by sphingosine kinase: 130190524, sphk2 (130212691).
Step 2: Sphingosine 1-phosphate <=> Ethanolamine phosphate. Sphingosine 1-phosphate <=> Ethanolamine phosphate + Hexadecenal (R06516, EC 4.1.2.27). Catalysed by sphinganine-1-phosphate aldolase: sgpl1 (130207540).

Glycosphingolipid biosynthesis, lacto-series, LacCer => Lc4Cer (module M00070, complete in this genome)
Step 1: Lactosylceramide <=> Lc3Cer. UDP-N-acetyl-D-glucosamine + Lactosylceramide <=> UDP + Lc3Cer (R05971, EC 2.4.1.206). Catalysed by beta-1,3-N-acetylglucosaminyltransferase 5: 130193436, b3gnt5b (130197736).
Step 2: Lc3Cer <=> Lc4Cer. UDP-D-galactose + Lc3Cer <=> UDP + Lc4Cer (R06006, EC 2.4.1.86). Catalysed by beta-1,3-galactosyltransferase 1: 130204473, b3galt1b (130209428); beta-1,3-galactosyltransferase 2: 130190131, 130190764, 130192789, b3galt2 (130193720), 130197573, 130210107.

GDP-L-Fuc biosynthesis, GDP-Man => GDP-L-Fuc (module M01016, complete in this genome)
Step 1: GDP-mannose <=> GDP-4-dehydro-6-deoxy-D-mannose. GDP-mannose <=> GDP-4-dehydro-6-deoxy-D-mannose + H2O (R00888, EC 4.2.1.47). Catalysed by GDPmannose 4,6-dehydratase: gmds (130193799).
Step 2: GDP-4-dehydro-6-deoxy-D-mannose <=> GDP-L-fucose. GDP-L-fucose + NADP+ <=> GDP-4-dehydro-6-deoxy-D-mannose + NADPH + H+ (R05692, EC 1.1.1.271). Catalysed by GDP-L-fucose synthase: 130188887, 130193800.

GDP-L-Fuc biosynthesis, L-Fuc => GDP-L-Fuc (module M01001, complete in this genome)
Step 1: L-Fucose <=> L-Fucose 1-phosphate. ATP + L-Fucose <=> ADP + L-Fucose 1-phosphate (R03161, EC 2.7.1.52). Catalysed by fucokinase: 130194862.
Step 2: L-Fucose 1-phosphate <=> GDP-L-fucose. GTP + L-Fucose 1-phosphate <=> Diphosphate + GDP-L-fucose (R01951, EC 2.7.7.30). Catalysed by fucose-1-phosphate guanylyltransferase: fpgt (130193672).

Bile acid biosynthesis, cholesterol => cholate/chenodeoxycholate (module M00104, partly present)
Step 1: Cholesterol <=> 7alpha-Hydroxycholesterol. Cholesterol + Oxygen + [Reduced NADPH---hemoprotein reductase] <=> 7alpha-Hydroxycholesterol + [Oxidized NADPH---hemoprotein reductase] + H2O (R01463, EC 1.14.14.23). Catalysed by cholesterol 7alpha-monooxygenase: cyp7a1 (130197861).
Step 2: 7alpha-Hydroxycholesterol <=> 7alpha-Hydroxycholest-4-en-3-one. 7alpha-Hydroxycholesterol + NAD+ <=> 7alpha-Hydroxycholest-4-en-3-one + NADH + H+ (R04263, EC 1.1.1.181). Catalysed by cholest-5-ene-3beta,7alpha-diol 3beta-dehydrogenase: hsd3b7 (130189197).
Step 3: 7alpha-Hydroxycholest-4-en-3-one <=> 4-Cholesten-7alpha,12alpha-diol-3-one. 7alpha-Hydroxycholest-4-en-3-one + [Reduced NADPH---hemoprotein reductase] + Oxygen <=> 4-Cholesten-7alpha,12alpha-diol-3-one + [Oxidized NADPH---hemoprotein reductase] + H2O (R04826, EC 1.14.14.139). Catalysed by sterol 12-alpha-hydroxylase: 130189685, 130198009.
Step 4: 4-Cholesten-7alpha,12alpha-diol-3-one <=> 7alpha,12alpha-Dihydroxy-5beta-cholestan-3-one. 7alpha,12alpha-Dihydroxy-5beta-cholestan-3-one + NADP+ <=> 4-Cholesten-7alpha,12alpha-diol-3-one + NADPH + H+ (R04823, EC 1.3.1.3). Catalysed by 3-oxo-5-beta-steroid 4-dehydrogenase: 130195587, 130200820.
Step 5: 7alpha,12alpha-Dihydroxy-5beta-cholestan-3-one <=> 3alpha,7alpha,12alpha-Trihydroxy-5beta-cholestane. Reaction R04824 or R04825. No gene is listed for this step.
Step 6: 3alpha,7alpha,12alpha-Trihydroxy-5beta-cholestane <=> 3alpha,7alpha,12alpha,26-Tetrahydroxy-5beta-cholestane. 3alpha,7alpha,12alpha-Trihydroxy-5beta-cholestane + Oxygen + 2 H+ + 2 Reduced adrenal ferredoxin <=> 3alpha,7alpha,12alpha,26-Tetrahydroxy-5beta-cholestane + H2O + 2 Oxidized adrenal ferredoxin (R04807, EC 1.14.15.15). Catalysed by cholestanetriol 26-monooxygenase: 130204495, 130207217, 130208830.
Step 7: 3alpha,7alpha,12alpha,26-Tetrahydroxy-5beta-cholestane <=> 3alpha,7alpha,12alpha-Trihydroxy-5beta-cholestan-26-al (R08759, EC 1.14.15.15). Catalysed by cholestanetriol 26-monooxygenase: 130204495, 130207217, 130208830.
Step 8: 3alpha,7alpha,12alpha-Trihydroxy-5beta-cholestan-26-al <=> 3alpha,7alpha,12alpha-Trihydroxy-5beta-cholestanoate. 3alpha,7alpha,12alpha-Trihydroxy-5beta-cholestan-26-al + Oxygen + 2 H+ + 2 Reduced adrenal ferredoxin <=> 3alpha,7alpha,12alpha-Trihydroxy-5beta-cholestanoate + H2O + 2 Oxidized adrenal ferredoxin (R08761, EC 1.14.15.15). Catalysed by cholestanetriol 26-monooxygenase: 130204495, 130207217, 130208830.
Step 9: 3alpha,7alpha,12alpha-Trihydroxy-5beta-cholestanoate <=> (25R)-3alpha,7alpha,12alpha-Trihydroxy-5beta-cholestan-26-oyl-CoA. Reaction R08733. No gene is listed for this step.
Step 10: (25R)-3alpha,7alpha,12alpha-Trihydroxy-5beta-cholestan-26-oyl-CoA <=> (25S)-3alpha,7alpha,12alpha-Trihydroxy-5beta-cholestan-26-oyl-CoA (R08734, EC 5.1.99.4). Catalysed by alpha-methylacyl-CoA racemase: amacr (130205703).
Step 11: (25S)-3alpha,7alpha,12alpha-Trihydroxy-5beta-cholestan-26-oyl-CoA <=> (24E)-3alpha,7alpha,12alpha-Trihydroxy-5beta-cholest-24-enoyl-CoA. Reaction R08735. No gene is listed for this step.
Step 12: (24E)-3alpha,7alpha,12alpha-Trihydroxy-5beta-cholest-24-enoyl-CoA <=> (24R,25R)-3alpha,7alpha,12alpha,24-Tetrahydroxy-5beta-cholestanoyl-CoA. (24R,25R)-3alpha,7alpha,12alpha,24-Tetrahydroxy-5beta-cholestanoyl-CoA <=> (24E)-3alpha,7alpha,12alpha-Trihydroxy-5beta-cholest-24-enoyl-CoA + H2O (R04813, EC 4.2.1.107). Catalysed by (3R)-3-hydroxyacyl-CoA dehydrogenase / 3a,7a,12a-trihydroxy-5b-cholest-24-enoyl-CoA hydratase / enoyl-CoA hydratase 2: 130196891.
Step 13: (24R,25R)-3alpha,7alpha,12alpha,24-Tetrahydroxy-5beta-cholestanoyl-CoA <=> 3alpha,7alpha,12alpha-Trihydroxy-5beta-24-oxocholestanoyl-CoA. (24R,25R)-3alpha,7alpha,12alpha,24-Tetrahydroxy-5beta-cholestanoyl-CoA + NAD+ <=> 3alpha,7alpha,12alpha-Trihydroxy-5beta-24-oxocholestanoyl-CoA + NADH + H+ (R04812, EC 1.1.1.-). Catalysed by (3R)-3-hydroxyacyl-CoA dehydrogenase / 3a,7a,12a-trihydroxy-5b-cholest-24-enoyl-CoA hydratase / enoyl-CoA hydratase 2: 130196891.
